A KEGG organism pathway
Organism: Vibrio sp. J383 (Prokaryotes > Bacteria > other Gammaproteobacteria > Vibrio)
The steps and any description are KEGG's general ones. This genome's genes are matched to them by orthology.
Only part of this genome's gene assignments is listed here.

Reaction sequence 1 (genes listed for only part of it):
1) L-Threonine => 2-Oxobutanoate. L-Threonine <=> 2-Oxobutanoate + Ammonia (R00996, EC 4.3.1.19). Catalysed by threonine dehydratase: ilvA (M4S28_01230).
2) 2-Oxobutanoate => (S)-2-Aceto-2-hydroxybutanoate. Pyruvate + 2-Oxobutanoate <=> (S)-2-Aceto-2-hydroxybutanoate + CO2 (R08648, EC 2.2.1.6). Catalysed by acetolactate synthase I/III small subunit: ilvN (M4S28_03225); acetolactate synthase II small subunit: ilvM (M4S28_01215).
3) (S)-2-Aceto-2-hydroxybutanoate <=> (R)-3-Hydroxy-3-methyl-2-oxopentanoate (R05069, EC 1.1.1.86). Catalysed by ketol-acid reductoisomerase: ilvC (M4S28_01505).
4) (R)-3-Hydroxy-3-methyl-2-oxopentanoate <=> (R)-2,3-Dihydroxy-3-methylpentanoate. (R)-2,3-Dihydroxy-3-methylpentanoate + NADP+ <=> (R)-3-Hydroxy-3-methyl-2-oxopentanoate + NADPH + H+ (R05068, EC 1.1.1.86). Catalysed by ketol-acid reductoisomerase: ilvC.
5) (R)-2,3-Dihydroxy-3-methylpentanoate => (S)-3-Methyl-2-oxopentanoic acid. (R)-2,3-Dihydroxy-3-methylpentanoate <=> (S)-3-Methyl-2-oxopentanoic acid + H2O (R05070, EC 4.2.1.9). Catalysed by dihydroxy-acid dehydratase: ilvD (M4S28_01225).
6) (S)-3-Methyl-2-oxopentanoic acid => L-Isoleucine. Reaction R02199.

Reaction sequence 2:
1) 3-Methyl-2-oxobutanoic acid + Acetyl-CoA => alpha-Isopropylmalate. alpha-Isopropylmalate + CoA <=> Acetyl-CoA + 3-Methyl-2-oxobutanoic acid + H2O (R01213, EC 2.3.3.13). Catalysed by 2-isopropylmalate synthase: leuA (M4S28_03180).
2) alpha-Isopropylmalate <=> (2R,3S)-3-Isopropylmalate. alpha-Isopropylmalate <=> 2-Isopropylmaleate + H2O (R03968, EC 4.2.1.33). Catalysed by 3-isopropylmalate/(R)-2-methylmalate dehydratase large subunit: leuC (M4S28_03170); 3-isopropylmalate/(R)-2-methylmalate dehydratase small subunit: leuD (M4S28_03165). Then: (2R,3S)-3-Isopropylmalate <=> 2-Isopropylmaleate + H2O (R04001, EC 4.2.1.33). Catalysed by 3-isopropylmalate/(R)-2-methylmalate dehydratase large subunit: leuC; 3-isopropylmalate/(R)-2-methylmalate dehydratase small subunit: leuD.
3) (2R,3S)-3-Isopropylmalate => 4-Methyl-2-oxopentanoate. (2R,3S)-3-Isopropylmalate + NAD+ <=> (2S)-2-Isopropyl-3-oxosuccinate + NADH + H+ (R04426, EC 1.1.1.85). Catalysed by 3-isopropylmalate dehydrogenase: leuB (M4S28_03175). Then: 4-Methyl-2-oxopentanoate + CO2 <=> (2S)-2-Isopropyl-3-oxosuccinate (R01652). Non-enzymatic.

Reaction sequence 3 (genes listed for only part of it):
1) Pyruvate => (S)-2-Acetolactate. (S)-2-Acetolactate + CO2 <=> 2 Pyruvate (R00226, EC 2.2.1.6). Catalysed by acetolactate synthase I/III small subunit: ilvN; acetolactate synthase II small subunit: ilvM.
2) (S)-2-Acetolactate <=> 3-Hydroxy-3-methyl-2-oxobutanoic acid (R05071, EC 1.1.1.86). Catalysed by ketol-acid reductoisomerase: ilvC.
3) 3-Hydroxy-3-methyl-2-oxobutanoic acid <=> (R)-2,3-Dihydroxy-3-methylbutanoate. (R)-2,3-Dihydroxy-3-methylbutanoate + NADP+ <=> 3-Hydroxy-3-methyl-2-oxobutanoic acid + NADPH + H+ (R04440, EC 1.1.1.86). Catalysed by ketol-acid reductoisomerase: ilvC.
* Alternative to steps 2-3: (S)-2-Acetolactate => (R)-2,3-Dihydroxy-3-methylbutanoate. (R)-2,3-Dihydroxy-3-methylbutanoate + NADP+ <=> (S)-2-Acetolactate + NADPH + H+ (R04439, EC 1.1.1.86). Catalysed by ketol-acid reductoisomerase: ilvC.
4) (R)-2,3-Dihydroxy-3-methylbutanoate => 3-Methyl-2-oxobutanoic acid. (R)-2,3-Dihydroxy-3-methylbutanoate <=> 3-Methyl-2-oxobutanoic acid + H2O (R04441, EC 4.2.1.9). Catalysed by dihydroxy-acid dehydratase: ilvD.
5) 3-Methyl-2-oxobutanoic acid => L-Valine. Reaction R01214.
6) New starting compound: 2-Oxobutanoate => (S)-2-Aceto-2-hydroxybutanoate. Reaction R08648 (ilvN, ilvM), as in step 2 of reaction sequence 1.
7) (S)-2-Aceto-2-hydroxybutanoate <=> (R)-3-Hydroxy-3-methyl-2-oxopentanoate. Reaction R05069 (ilvC), as in step 3 of reaction sequence 1.
8) (R)-3-Hydroxy-3-methyl-2-oxopentanoate <=> (R)-2,3-Dihydroxy-3-methylpentanoate. Reaction R05068 (ilvC), as in step 4 of reaction sequence 1.
9) (R)-2,3-Dihydroxy-3-methylpentanoate => (S)-3-Methyl-2-oxopentanoic acid. Reaction R05070 (ilvD), as in step 5 of reaction sequence 1.
10) (S)-3-Methyl-2-oxopentanoic acid => L-Isoleucine. Reaction R02199.

Reaction sequence 4 (genes listed for only part of it):
1) Pyruvate => (R)-2-Methylmalate. Reaction R07399.
2) (R)-2-Methylmalate => 2-Methylmaleate. (R)-2-Methylmalate <=> 2-Methylmaleate + H2O (R03896, EC 4.2.1.35). Catalysed by 3-isopropylmalate/(R)-2-methylmalate dehydratase large subunit: leuC; 3-isopropylmalate/(R)-2-methylmalate dehydratase small subunit: leuD.
3) 2-Methylmaleate => D-erythro-3-Methylmalate. 2-Methylmaleate + H2O <=> D-erythro-3-Methylmalate (R03898, EC 4.2.1.35). Catalysed by 3-isopropylmalate/(R)-2-methylmalate dehydratase large subunit: leuC; 3-isopropylmalate/(R)-2-methylmalate dehydratase small subunit: leuD.
4) D-erythro-3-Methylmalate => 2-Oxobutanoate. 2-Oxobutanoate + CO2 + NADH + H+ <=> D-erythro-3-Methylmalate + NAD+ (R00994, EC 1.1.1.85). Catalysed by 3-isopropylmalate dehydrogenase: leuB.

The pathway described above: Valine, leucine and isoleucine biosynthesis - Vibrio sp. J383
KEGG pathway viz00290
Class: Metabolism > Amino acid metabolism

Modules complete in this genome:
* Isoleucine biosynthesis, threonine => 2-oxobutanoate => isoleucine (M00570)
* Leucine biosynthesis, 2-oxoisovalerate => 2-oxoisocaproate (M00432)
